Model Exported from COBRA Toolbox (emilpaulitz/PCM): MetaCyc:vitamin E biosynthesis (tocotrienols)
Organism: an organism or community that the file does not name
6 reactions and 3 genes.

- Geranylgeranyl_diphosphate + Homogentisate -> CO2, carbon dioxide + Diphosphate, Pyrophosphate + 6-Geranylgeranyl-2-methylbenzene-1,4-diol in the chloroplast. geranylgeranyl-diphosphate:homogentisate geranylgeranyltransferase (EC 2.5.1.116), no gene assigned. Imported from aragem model, gpr from Uniprot
- S-Adenosylmethionine + 6-Geranylgeranyl-2-methylbenzene-1,4-diol <-> Adenosylhomocysteine + H+, proton + 6-Geranylgeranyl-2,3-dimethylbenzene-1,4-diol in the chloroplast. S-adenosyl-L-methionine:6-geranylgeranyl-2-methylbenzene-1,4-diol C3-methyltransferase (EC 2.1.1.295), encoded by At3g63410.
- S-Adenosylmethionine + gamma-Tocotrienol <-> Adenosylhomocysteine + H+, proton + alpha-Tocotrienol in the chloroplast. S-adenosyl-L-methionine:gamma-tocotrienol 5-O-methyltransferase (EC 2.1.1.95), encoded by At1g64970.
- S-Adenosylmethionine + delta-Tocotrienol <-> Adenosylhomocysteine + H+, proton + beta-Tocotrienol in the chloroplast. S-adenosyl-L-methionine:delta-tocotrienol 5-O-methyltransferase (EC 2.1.1.95), encoded by At1g64970.
- gamma-Tocotrienol <-> 6-Geranylgeranyl-2,3-dimethylbenzene-1,4-diol in the chloroplast. gamma-tocotrienol lyase (decyclizing) (EC 5.5.1.24), encoded by At4g32770.
- delta-Tocotrienol <-> 6-Geranylgeranyl-2-methylbenzene-1,4-diol in the chloroplast. delta-tocotrienol lyase (decyclizing) (EC 5.5.1.24), encoded by At4g32770.